De Novo Triacylglycerol Biosynthesis TG(19:0/i-21:0/20:0) (SMP0159638, PW161307)

Organism: Bos taurus
Category: Metabolite Pathway / Metabolic
Propagated by homology from SMP0033522

Reactions among these elements:
1. Dihydroxyacetone phosphate + NADH => Glycerol 3-phosphate + NAD; catalyst: Glycerol-3-phosphate dehydrogenase [NAD(+)], cytoplasmic (GPD1)
2. Nonadecanoyl-CoA + Glycerol 3-phosphate => Coenzyme A + LysoPA(19:0/0:0); catalyst: Glycerol-3-phosphate acyltransferase (GNPAT), glycerol-3-phosphate acyltransferase
3. LysoPA(19:0/0:0) + Isoheneicosanoyl-CoA => Coenzyme A + PA(19:0/i-21:0); catalyst: 1-Acyl-sn-glycerol-3-phosphate acyltransferase (AGPAT1)
4. PA(19:0/i-21:0) + Water => DG(19:0/i-21:0/0:0) + Phosphate; catalyst: Phosphatidate phosphatase
5. DG(19:0/i-21:0/0:0) + Eicosanoyl-CoA => TG(19:0/i-21:0/20:0) + Coenzyme A; catalyst: Diacylglycerol O-acyltransferase

Proteins:
Glycerol-3-phosphate dehydrogenase [NAD(+)], cytoplasmic (GPD1, Q5EA88)

Metabolites:
Coenzyme A; DG(19:0/i-21:0/0:0); Dihydroxyacetone phosphate; Eicosanoyl-CoA; Glycerol 3-phosphate; Hydrogen Ion; Isoheneicosanoyl-CoA; LysoPA(19:0/0:0); NAD; NADH; Nonadecanoyl-CoA; PA(19:0/i-21:0); Phosphate; TG(19:0/i-21:0/20:0); Water

Summary:
A triglyceride (TG, triacylglycerol, TAG, or triacylglyceride) is an ester derived from glycerol and three fatty acids. Triglycerides are the main constituents of body fat in humans and other animals, as well as vegetable fat. They are also present in the blood to enable the bidirectional transference of adipose fat and blood glucose from the liver, and are a major component of human skin oils. (Wikipedia) De novo biosynthesis of triglycerides is also known as the phosphatidic acid pathway, and it is mainly associated with the liver and adipose tissue. All membrane-localized enzymes are coloured dark green in the image. First, dihydroxyacetone phosphate (or glycerone phosphate) from glycolysis is used by the cytosolic enzyme glycerol-3-phosphate dehydrogenase [NAD(+)] to synthesize sn-glycerol 3-phosphate. Second, the mitochondrial outer membrane enzyme glycerol-3-phosphate acyltransferase esterifies an acyl-group to the sn-1 position of sn-glycerol 3-phosphate to form 1-acyl-sn-glycerol 3-phosphate (lysophosphatidic acid or LPA). The next three steps are localized to the endoplasmic reticulum membrane. The enzyme 1-acyl-sn-glycerol-3-phosphate acyltransferase converts LPA into phosphatidic acid (1,2-diacyl-sn-glycerol 3-phosphate) by esterifying an acyl-group to the sn-2 position of the glycerol backbone. Next, magnesium-dependent phosphatidate phosphatase catalyzes the conversion of phosphatidic acid into diacylglycerol. Last, the enzyme diacylglycerol O-acyltransferase synthesizes triacylglycerol from diacylglycerol and a fatty acyl-CoA.

References:
PMID 16305752, PMID 16276094, PMID 11860120, PMID 19393038, PMID 11827942, PMID 12077321